# Cardiolipin Biosynthesis CL(16:1(9Z)/20:5(5Z,8Z,11Z,14Z,17Z)/18:2(9Z,12Z)/18:1(9Z)) (SMP0211224)

Organism: Homo sapiens
Category: Metabolic

## Reactions among these elements
1. Dihydroxyacetone phosphate + NADH => Glycerol 3-phosphate + NAD; enzyme: Glycerol-3-phosphate dehydrogenase [NAD(+)], cytoplasmic (GPD1)
2. CDP-DG(16:1(9Z)/20:5(5Z,8Z,11Z,14Z,17Z)) + Glycerol 3-phosphate => PGP(16:1(9Z)/20:5(5Z,8Z,11Z,14Z,17Z)) + Cytidine monophosphate; enzyme: CDP-diacylglycerol--glycerol-3-phosphate 3-phosphatidyltransferase, mitochondrial
3. LysoPA(16:1(9Z)/0:0) + Eicosapentaenoyl-CoA => Coenzyme A + PA(16:1(9Z)/20:5(5Z,8Z,11Z,14Z,17Z)); enzyme: 1-Acyl-sn-glycerol-3-phosphate acyltransferase epsilon

## Proteins
Glycerol-3-phosphate dehydrogenase [NAD(+)], cytoplasmic (GPD1, P21695); 1-Acyl-sn-glycerol-3-phosphate acyltransferase epsilon (AGPAT5, Q9NUQ2); Phosphatidate cytidylyltransferase 2 (CDS2, O95674); CDP-diacylglycerol--glycerol-3-phosphate 3-phosphatidyltransferase, mitochondrial (PGS1, Q32NB8); Phosphatidylglycerophosphatase and protein-tyrosine phosphatase 1 (PTPMT1, Q8WUK0); Cardiolipin synthase (CRLS1, Q9UJA2); Glycerol-3-phosphate acyltransferase

## Genes in the diagram
GPAM

## Metabolites
CDP-DG(16:1(9Z)/20:5(5Z,8Z,11Z,14Z,17Z)); CDP-DG(18:2(9Z,12Z)/18:1(9Z)); Coenzyme A; Cytidine monophosphate; Cytidine triphosphate; Dihydroxyacetone phosphate; Eicosapentaenoyl-CoA; Glycerol 3-phosphate; Hydrogen Ion; LysoPA(16:1(9Z)/0:0); NAD; NADH; PA(16:1(9Z)/20:5(5Z,8Z,11Z,14Z,17Z)); PG(16:0/16:0); PGP(16:1(9Z)/20:5(5Z,8Z,11Z,14Z,17Z)); Phosphate; Pyrophosphate; Water

## Summary
Cardiolipin (CL) is an important component of the inner mitochondrial membrane where it constitutes about 20% of the total lipid composition. It is essential for the optimal function of numerous enzymes that are involved in mitochondrial energy metabolism (Wikipedia). Cardiolipin biosynthesis occurs mainly in the mitochondria, but there also exists an alternative synthesis route for CDP-diacylglycerol that takes place in the endoplasmic reticulum. This second route may supplement this pathway. All membrane-localized enzymes are coloured dark green in the image. First, dihydroxyacetone phosphate (or glycerone phosphate) from glycolysis is used by the cytosolic enzyme glycerol-3-phosphate dehydrogenase [NAD(+)] to synthesize sn-glycerol 3-phosphate. Second, the mitochondrial outer membrane enzyme glycerol-3-phosphate acyltransferase esterifies an acyl-group to the sn-1 position of sn-glycerol 3-phosphate to form 1-acyl-sn-glycerol 3-phosphate (lysophosphatidic acid or LPA). Third, the enzyme 1-acyl-sn-glycerol-3-phosphate acyltransferase converts LPA into phosphatidic acid (PA or 1,2-diacyl-sn-glycerol 3-phosphate) by esterifying an acyl-group to the sn-2 position of the glycerol backbone. PA is then transferred to the inner mitochondrial membrane to continue cardiolipin synthesis. Fourth, magnesium-dependent phosphatidate cytidylyltransferase catalyzes the conversion of PA into CDP-diacylglycerol. Fifth, CDP-diacylglycerol--glycerol-3-phosphate 3-phosphatidyltransferase synthesizes phosphatidylglycerophosphate (PGP). Sixth, phosphatidylglycerophosphatase and protein-tyrosine phosphatase dephosphorylates PGP to form phosphatidylglycerol (PG). Last, cardiolipin synthase catalyzes the synthesis of cardiolipin by transferring a phosphatidyl group from a second CDP-diacylglycerol to PG. It requires a divalent metal cation cofactor.

## References
PMID 16678169, PMID 21173190, PMID 22409430, PMID 16460752, PMID 24549054, PMID 7772607, PMID 14702039, PMID 17974005